Arg/N-end rule pathway (eukaryotic) in an organism or community that the file does not name
Subsystem of output_pathwaytools_CFT073 (PaulineGHG/aucomana), a genome-scale metabolic model of an organism or community that the file does not name. It holds 4 reactions and 1 gene.

reaction | equation | compartment | EC | gene rule | PMID
RXN-17874: Methionine aminopeptidase | an N-terminal-L-methionyl-L-cysteinyl-[protein] + H2O => an N-terminal L-cysteinyl-[protein] + L-methionine | cytosol | - | c0203 | -
RXN-17881 | an N-terminal L-cysteinyl-[protein] + hydrogen peroxide => an N-terminal 3-sulfeno-L-alanyl-[protein] + H2O | cytosol | - | - | -
RXN-17882 | an N-terminal 3-sulfeno-L-alanyl-[protein] + hydrogen peroxide => an N-terminal 3-sulfino-L-alanyl-[protein] + H2O | cytosol | - | - | -
RXN-17883 | an N-terminal 3-sulfino-L-alanyl-[protein] + hydrogen peroxide => an N-terminal 3-sulfo-L-alanyl-[protein] + H2O + H+ | cytosol | - | - | -